Amino sugar and nucleotide sugar metabolism - Formosa sp. Hel3_A1_48
KEGG pathway foh00520
Organism: Formosa sp. Hel3_A1_48 (Prokaryotes > Bacteria > Bacteroidota > Formosa)
Projected from a reference pathway through KEGG orthologs, so not all of it need apply to this organism.
Class: Metabolism > Glycan biosynthesis and metabolism

UDP-Gal biosynthesis, Gal => UDP-Gal (module M00554, complete in this genome):
1. alpha-D-Galactose => alpha-D-Galactose 1-phosphate. ATP + alpha-D-Galactose <=> ADP + alpha-D-Galactose 1-phosphate (R01092, EC 2.7.1.6). Catalysed by galactokinase: FORMA_02350.
2. alpha-D-Galactose 1-phosphate <=> UDP-alpha-D-galactose. UDP-glucose + alpha-D-Galactose 1-phosphate <=> D-Glucose 1-phosphate + UDP-alpha-D-galactose (R00955, EC 2.7.7.12). Catalysed by UDPglucose--hexose-1-phosphate uridylyltransferase: FORMA_02360.

UDP-GlcA/GalA biosynthesis, UDP-Glc => UDP-GlcA => UDP-GalA (module M00999, complete in this genome):
1. UDP-glucose => UDP-glucuronate. UDP-glucose + H2O + 2 NAD+ <=> UDP-glucuronate + 2 NADH + 2 H+ (R00286, EC 1.1.1.22). Catalysed by UDPglucose 6-dehydrogenase: FORMA_15930, FORMA_16010.
2. UDP-glucuronate <=> UDP-D-galacturonate (R01385, EC 5.1.3.6). Catalysed by UDP-glucuronate 4-epimerase: FORMA_15940, FORMA_16020.

UDP-MurNAc biosynthesis, Fru-6P => UDP-MurNAc (module M00995, partly present):
1. D-Fructose 6-phosphate => D-Glucosamine 6-phosphate. L-Glutamine + D-Fructose 6-phosphate <=> L-Glutamate + D-Glucosamine 6-phosphate (R00768, EC 2.6.1.16). Catalysed by glutamine---fructose-6-phosphate transaminase (isomerizing): FORMA_15980.
2. D-Glucosamine 6-phosphate <=> alpha-D-Glucosamine 1-phosphate. Reaction R02060. No gene is listed for this step.
3. alpha-D-Glucosamine 1-phosphate => N-Acetyl-alpha-D-glucosamine 1-phosphate. Reaction R05332. No gene is listed for this step.
4. N-Acetyl-alpha-D-glucosamine 1-phosphate => UDP-N-acetyl-alpha-D-glucosamine. Reaction R00416. No gene is listed for this step.
5. UDP-N-acetyl-alpha-D-glucosamine => UDP-N-acetyl-3-(1-carboxyvinyl)-D-glucosamine. Phosphoenolpyruvate + UDP-N-acetyl-alpha-D-glucosamine <=> UDP-N-acetyl-3-(1-carboxyvinyl)-D-glucosamine + Orthophosphate (R00660, EC 2.5.1.7). Catalysed by UDP-N-acetylglucosamine 1-carboxyvinyltransferase: FORMA_17630.
6. UDP-N-acetyl-3-(1-carboxyvinyl)-D-glucosamine => UDP-N-acetylmuramate. UDP-N-acetylmuramate + NAD+ <=> UDP-N-acetyl-3-(1-carboxyvinyl)-D-glucosamine + NADH + H+ (R03191, EC 1.3.1.98). Catalysed by UDP-N-acetylmuramate dehydrogenase: FORMA_06510. Alternatively: UDP-N-acetylmuramate + NADP+ <=> UDP-N-acetyl-3-(1-carboxyvinyl)-D-glucosamine + NADPH + H+ (R03192, EC 1.3.1.98). Catalysed by UDP-N-acetylmuramate dehydrogenase: FORMA_06510.

UDP-Glc biosynthesis, Glc => UDP-Glc (module M00549, partly present):
1. alpha-D-Glucose => alpha-D-Glucose 6-phosphate. Polyphosphate + alpha-D-Glucose <=> Polyphosphate + alpha-D-Glucose 6-phosphate (R02189, EC 2.7.1.63). Catalysed by polyphosphate glucokinase: FORMA_00880.
2. alpha-D-Glucose 6-phosphate <=> D-Glucose 1-phosphate. D-Glucose 1-phosphate <=> alpha-D-Glucose 6-phosphate (R00959, EC 5.4.2.2). Catalysed by phosphoglucomutase: FORMA_17070.
3. D-Glucose 1-phosphate <=> UDP-glucose. Reaction R00289. No gene is listed for this step.

GDP-Man biosynthesis, Fru-6P => GDP-Man (module M01000, partly present):
1. D-Fructose 6-phosphate <=> D-Mannose 6-phosphate. D-Mannose 6-phosphate <=> D-Fructose 6-phosphate (R00772, EC 5.3.1.8). Catalysed by mannose-6-phosphate isomerase: FORMA_15990.
2. D-Mannose 6-phosphate <=> D-Mannose 1-phosphate (R01818, EC 5.4.2.8). Catalysed by phosphomannomutase: FORMA_18390.
3. D-Mannose 1-phosphate <=> GDP-mannose. Reaction R00885. No gene is listed for this step.

Further reactions:
- 1,6-Anhydro-N-acetyl-beta-muramate => N-Acetylmuramic acid 6-phosphate. ATP + 1,6-Anhydro-N-acetyl-beta-muramate + H2O <=> ADP + N-Acetylmuramic acid 6-phosphate (R12755, EC 2.7.1.170). Catalysed by anhydro-N-acetylmuramic acid kinase: FORMA_05680.
- UDP-glucose <=> UDP-alpha-D-galactose (R00291, EC 5.1.3.2). Catalysed by UDP-glucose 4-epimerase: FORMA_02320, FORMA_15970.
- Chitobiose => N-Acetyl-D-glucosamine. Chitobiose + H2O <=> 2 N-Acetyl-D-glucosamine (R00022, EC 3.2.1.52). Catalysed by beta-N-acetylhexosaminidase: FORMA_16350.
- N-Acetylmuramic acid 6-phosphate <=> N-Acetyl-D-glucosamine 6-phosphate. (R)-Lactate + N-Acetyl-D-glucosamine 6-phosphate <=> N-Acetylmuramic acid 6-phosphate + H2O (R08555, EC 4.2.1.126). Catalysed by N-acetylmuramic acid 6-phosphate etherase: FORMA_03280.
- alpha-D-Glucose 6-phosphate <=> beta-D-Fructose 6-phosphate (R02740, EC 5.3.1.9). Catalysed by glucose-6-phosphate isomerase: FORMA_14140.
- alpha-D-Glucose 6-phosphate <=> D-Fructose 6-phosphate (R13199, EC 5.3.1.9). Catalysed by glucose-6-phosphate isomerase: FORMA_14140.

Other genes on the map:
- FORMA_09600: pleiotropic regulatory protein [K13017; EC 2.6.1.98]
- FORMA_12130: UDP-N-acetylglucosamine 4,6-dehydratase [K15894; EC 4.2.1.115]
- FORMA_12190: hypothetical protein [K15897; EC 3.6.1.57]
- FORMA_12200: N-acetylneuraminate synthase [K15898; EC 2.5.1.97]

Modules complete in this genome:
- UDP-Gal biosynthesis, Gal => UDP-Gal (M00554)
- UDP-GlcA/GalA biosynthesis, UDP-Glc => UDP-GlcA => UDP-GalA (M00999)
